One subsystem of Aphanizomenon_flos-aquae_NIES-81_net_KBase_model (jackmeersman/ComputationalBiologyResearch), a genome-scale metabolic model of an organism or community that the file does not name: 14 reactions and 10 genes.
The model file names no subsystems; reactions are grouped by the subsystem or pathway that their identifiers have in BiGG, VMH, KEGG or MetaCyc, so a group may be only a fragment of its pathway.

1. dimethyallyl diphosphate:NADP+ oxidoreductase, EC 1.17.1.2
   NADPH + H+ + 1-Hydroxy-2-methyl-2-butenyl 4-diphosphate -> H2O + NADP + DMAPP  (cytosol_0)
   Genes: kb|g.215706.CDS.2008

2. Isopentenyl-diphosphate delta3-delta2-isomerase, EC 5.3.3.2
   Isopentenyldiphosphate <-> DMAPP  (cytosol_0)
   Genes: kb|g.215706.CDS.5377

3. Dimethylallyl-diphosphate:isopentenyl-diphosphate, EC 2.5.1.1
   Isopentenyldiphosphate + DMAPP -> PPi + H+ + Geranyldiphosphate  (cytosol_0)
   Genes: kb|g.215706.CDS.1253

4. Geranyl-diphosphate:isopentenyl-diphosphate geranyltrans-transferase, EC 2.5.1.10
   Isopentenyldiphosphate + Geranyldiphosphate -> PPi + H+ + Farnesyldiphosphate  (cytosol_0)
   Genes: ((kb|g.215706.CDS.2365)) or ((kb|g.215706.CDS.1253))

5. trans trans Farnesyl diphosphate isopentenyl diphosphate farnesyltranstransferase, EC 2.5.1.29
   Isopentenyldiphosphate + Farnesyldiphosphate -> PPi + H+ + Geranylgeranyl diphosphate  (cytosol_0)
   Genes: ((kb|g.215706.CDS.2365)) or ((kb|g.215706.CDS.1979))

6. Undecaprenyl diphosphate synthase, EC 2.5.1.31
   8 Isopentenyldiphosphate + Farnesyldiphosphate -> 8 PPi + 8 H+ + Bactoprenyl diphosphate  (cytosol_0)
   Genes: unknown gene

7. 1-Deoxy-D-xylulose-5-phosphate isomeroreductase, EC 1.1.1.267
   NADP + 2-C-methyl-D-erythritol4-phosphate <-> NADPH + H+ + 1-deoxy-D-xylulose5-phosphate  (cytosol_0)
   Genes: kb|g.215706.CDS.2601

8. 1-hydroxy-2-methyl-2-(E)-butenyl 4-diphosphate reductase (dmpp), EC 1.17.1.2
   NADH + H+ + 1-Hydroxy-2-methyl-2-butenyl 4-diphosphate -> H2O + NAD + DMAPP  (cytosol_0)
   Genes: kb|g.215706.CDS.2008

9. ATP:(R)-mevalonate 5-phosphotransferase, EC 2.7.1.36
   ATP + Mevalonic acid <-> ADP + H+ + 5-phosphomevalonate  (cytosol_0)
   Genes: kb|g.215706.CDS.5135

10. isopentenyl diphosphate NAD oxidoreductase, EC 1.17.1.2
   NADH + H+ + 1-Hydroxy-2-methyl-2-butenyl 4-diphosphate -> H2O + NAD + Isopentenyldiphosphate  (cytosol_0)
   Genes: kb|g.215706.CDS.2008

11. CTP: 2-C-Methyl-D-erythritol 4-phosphate cytidylyltransferase, EC 2.7.7.60
   CTP + 2-C-methyl-D-erythritol4-phosphate <-> PPi + 4--cytidine5-diphospho-2-C-methyl-D-erythritol  (cytosol_0)
   Genes: kb|g.215706.CDS.1360

12. ATP 4 Cytidine 5 diphospho 2 C methyl D erythritol 2 phosphotransferase, EC 2.7.1.148
   ATP + 4--cytidine5-diphospho-2-C-methyl-D-erythritol <-> ADP + H+ + 2-phospho-4--cytidine5-diphospho-2-C-methyl-D-erythritol  (cytosol_0)
   Genes: kb|g.215706.CDS.4640

13. 2 Phospho 4 cytidine 5 diphospho 2 C methyl D erythritol CMP lyase cyclizing, EC 4.6.1.12
   2-phospho-4--cytidine5-diphospho-2-C-methyl-D-erythritol <-> CMP + 2-C-methyl-D-erythritol2-4-cyclodiphosphate  (cytosol_0)
   Genes: kb|g.215706.CDS.1312

14. isopentenyl-diphosphate:NAD(P)+ oxidoreductase, EC 1.17.1.2
   NADPH + H+ + 1-Hydroxy-2-methyl-2-butenyl 4-diphosphate -> H2O + NADP + Isopentenyldiphosphate  (cytosol_0)
   Genes: kb|g.215706.CDS.2008

Subsystem: Terpenoid backbone biosynthesis